One subsystem of KBase model GCF_000024025.1, a genome-scale metabolic model of Catenulispora acidiphila DSM 44928: 11 reactions and 13 genes.
The model file names no subsystems; reactions are grouped by the subsystem or pathway that their identifiers have in BiGG, VMH, KEGG or MetaCyc, so a group may be only a fragment of its pathway.

1. CoA:apo-[acyl-carrier-protein] pantetheinephosphotransferase, EC 2.7.8.-, 2.7.8.7
   CoA + apo-ACP <-> Adenosine 3-5-bisphosphate + ACP  (cytosol)
   Genes: CACI_RS04865
   KEGG R01625

2. ATP:pantothenate 4'-phosphotransferase, EC 2.7.1.33
   ATP + PAN <-> ADP + H+ + 4-phosphopantothenate  (cytosol)
   Genes: CACI_RS41400 or CACI_RS04855
   KEGG R03018

3. (R)-4'-Phosphopantothenate:L-cysteine ligase, EC 6.3.2.5
   CTP + L-Cysteine + 4-phosphopantothenate -> PPi + CMP + 2 H+ + (R)-4'-Phosphopantothenoyl-L-cysteine  (cytosol)
   Genes: CACI_RS26430
   KEGG R04231

4. N-[(R)-4'-Phosphopantothenoyl]-L-cysteine carboxy-lyase, EC 4.1.1.36
   H+ + (R)-4'-Phosphopantothenoyl-L-cysteine -> CO2 + Phosphopantetheine  (cytosol)
   Genes: CACI_RS26430
   KEGG R03269

5. ATP:pantetheine-4'-phosphate adenylyltransferase, EC 2.7.7.3
   ATP + Phosphopantetheine <-> PPi + Dephospho-CoA  (cytosol)
   Genes: CACI_RS39640
   KEGG R03035

6. ATP:dephospho-CoA 3'-phosphotransferase, EC 2.7.1.24
   ATP + Dephospho-CoA -> ADP + CoA + H+  (cytosol)
   Genes: CACI_RS28055
   KEGG R00130

7. (R)-4'-Phosphopantothenate:L-cysteine ligase, EC 6.3.2.5, 6.3.2.51
   ATP + L-Cysteine + 4-phosphopantothenate -> PPi + AMP + 2 H+ + (R)-4'-Phosphopantothenoyl-L-cysteine  (cytosol)
   Genes: CACI_RS26430
   KEGG R04230

8. (R)-Pantoate:NADP+ 2-oxidoreductase, EC 1.1.1.169
   NADP + Pantoate <-> NADPH + H+ + 2-Dehydropantoate  (cytosol)
   Genes: CACI_RS38450 or (CACI_RS04115 and CACI_RS15485 and CACI_RS22515)
   KEGG R02472

9. 5,10-Methylenetetrahydrofolate:3-methyl-2-oxobutanoate hydroxymethyltransferase, EC 2.1.2.11
   H2O + 3-Methyl-2-oxobutanoate + 5-10-Methylenetetrahydrofolate <-> Tetrahydrofolate + 2-Dehydropantoate  (cytosol)
   Genes: CACI_RS08445
   KEGG R01226

10. 2,3-Dihydroxy-3-methylbutanoate:NADP+ oxidoreductase (isomerizing), EC 1.1.1.86
   NADPH + H+ + ALCTT <-> NADP + 2,3-Dihydroxy-isovalerate  (cytosol)
   Genes: CACI_RS38450
   KEGG R03051

11. 2,3-Dihydroxy-3-methylbutanoate hydro-lyase, EC 4.2.1.9
   2,3-Dihydroxy-isovalerate -> H2O + 3-Methyl-2-oxobutanoate  (cytosol)
   Genes: CACI_RS06290 and CACI_RS20865
   KEGG R01209

Genes: CACI_RS26430, CACI_RS06290, CACI_RS20865, CACI_RS28055, CACI_RS39640, CACI_RS04865, CACI_RS41400, CACI_RS04855, CACI_RS38450, CACI_RS04115, CACI_RS15485, CACI_RS22515, CACI_RS08445

Subsystem: Pantothenate and CoA biosynthesis